Streptomycin biosynthesis in Acinetobacter baumannii AYE
Subsystem of Acinetobacter baumannii AYE_GCF_000069245.1.seed (wupeng1998/PEAR), a genome-scale metabolic model of Acinetobacter baumannii AYE. It holds 5 reactions and 1 gene.
The model file names no subsystems; reactions are grouped by the subsystem or pathway that their identifiers have in BiGG, VMH, KEGG or MetaCyc, so a group may be only a fragment of its pathway.

1. 1D-myo-Inositol 3-phosphate phosphohydrolase, EC 3.1.3.25
   H2O + Inositol 3-phosphate → Phosphate + L-Inositol  (cytosol)
   Genes: WP_000433618.1

2. dTTP:alpha-D-glucose-1-phosphate thymidylyltransferase, EC 2.7.7.24
   Glucose-1-phosphate + TTP → PPi + dTDPglucose  (cytosol)

3. dTDPglucose 4,6-hydro-lyase, EC 4.2.1.46
   dTDPglucose → H2O + dTDP-4-oxo-6-deoxy-D-glucose  (cytosol)

4. dTDP-4-dehydro-6-deoxy-D-glucose 3,5-epimerase, EC 5.1.3.13
   dTDP-4-oxo-6-deoxy-D-glucose → dTDP-4-oxo-L-rhamnose  (cytosol)

5. dTDP-6-deoxy-L-mannose:NADP+ 4-oxidoreductase, EC 1.1.1.133
   NADPH + H+ + dTDP-4-oxo-L-rhamnose → NADP + dTDP-rhamnose  (cytosol)